Pathway: beta-Lactam resistance - Enterobacter kobei DSM 13645
KEGG pathway ekb01501
Organism: Enterobacter kobei DSM 13645 (Prokaryotes > Bacteria > Enterobacteria > Enterobacter)
The steps and any description are KEGG's general ones. This genome's genes are matched to them by orthology.
Only part of this genome's gene assignments is listed here.
Class: Human Diseases > Drug resistance: antimicrobial

## Interactions and regulation (reference wiring, genes placed by orthology)
  BFV64_07425 [ompF] activates beta-Lactam antibiotics.
  beta-Lactam antibiotics inhibits BFV64_21905 [mrcA], BFV64_05970 [mrdA], BFV64_03350 [ftsI]/BFV64_13545 [ftsI] and the complex of BFV64_05145 [acrB]/BFV64_12335 [adeB] + BFV64_05150 [acrA] + BFV64_19680 [tolC]/BFV64_10990 [oprM]/BFV64_15130 [oprM].
  beta-Lactam antibiotics indirectly activates BFV64_04930 [ampG] and oppB group (oppB, BFV64_07900 [oppA], BFV64_12160 [oppA], BFV64_12900 [oppA], BFV64_12890 [oppC], BFV64_12885 [oppD], BFV64_12880 [oppF]).
  oppB group indirectly activates BFV64_08625 [nagZ].
  BFV64_04930 [ampG] indirectly activates BFV64_08625 [nagZ].
  BFV64_15475 [ompC] activates beta-Lactam antibiotics.
  BFV64_12315 [adeS] indirectly activates BFV64_12335 [adeB].
  BFV64_01630 [blaACT_MIR] inhibits beta-Lactam antibiotics.
  BFV64_12320 [adeR] indirectly activates BFV64_12335 [adeB].

## Genes
  BFV64_08625: beta-N-acetylhexosaminidase [K01207; EC 3.2.1.52]
  BFV64_05150: efflux transporter periplasmic adaptor subunit [K03585]
  BFV64_03350: peptidoglycan glycosyltransferase FtsI [K03587; EC 3.4.16.4]
  BFV64_13545: peptidoglycan synthase [K03587; EC 3.4.16.4]
  BFV64_21905: carboxypeptidase/penicillin-binding protein 1A [K05366; EC 2.4.99.28, 3.4.16.4]
  BFV64_05970: penicillin-binding protein 2 [K05515; EC 3.4.16.4]
  BFV64_04930: muropeptide transporter AmpG [K08218]
  BFV64_15475: porin OmpC [K09475]
  BFV64_07425: phosphoporin PhoE [K09476]
  BFV64_12880: oligopeptide ABC transporter ATP-binding protein OppF [K10823]
  BFV64_19680: outer membrane channel protein TolC [K12340]
  BFV64_07900: oligopeptide ABC transporter substrate-binding protein OppA [K15580]
  BFV64_12160: oligopeptide ABC transporter substrate-binding protein OppA [K15580]
  BFV64_12900: oligopeptide ABC transporter substrate-binding protein OppA [K15580]
  oppB (BFV64_12895): oligopeptide transporter permease [K15581]
  BFV64_12890: peptide ABC transporter permease [K15582]
  BFV64_12885: oligopeptide ABC transporter ATP-binding protein OppD [K15583]
  BFV64_05145: aminoglycoside/multidrug transporter permease [K18138]
  BFV64_10990: transporter [K18139]
  BFV64_15130: multidrug transporter permease [K18139]
  BFV64_12315: histidine kinase [K18143; EC 2.7.13.3]
  BFV64_12320: DNA-binding response regulator [K18144]
  BFV64_12335: multidrug efflux RND transporter permease subunit [K18146]
  BFV64_01630: class C beta-lactamase [K19215; EC 3.5.2.6]
